Pathway: Butanoate metabolism - Klebsiella pneumoniae subsp. pneumoniae KPNIH29
KEGG pathway kpv00650
Organism: Klebsiella pneumoniae subsp. pneumoniae KPNIH29 (Prokaryotes > Bacteria > Enterobacteria > Klebsiella)
The steps and any description are KEGG's general ones. This genome's genes are matched to them by orthology.
Only part of this genome's gene assignments is listed here.
Class: Metabolism > Carbohydrate metabolism

GABA (gamma-Aminobutyrate) shunt (module M00027, partly present)
(1) L-Glutamate => 4-Aminobutanoate. Reaction R00261.
(2) 4-Aminobutanoate <=> Succinate semialdehyde. 4-Aminobutanoate + 2-Oxoglutarate <=> Succinate semialdehyde + L-Glutamate (R01648, EC 2.6.1.19). Catalysed by 4-aminobutyrate aminotransferase: KPNIH29_24660; 4-aminobutyrate aminotransferase / (S)-3-amino-2-methylpropionate transaminase / 5-aminovalerate transaminase: KPNIH29_05150.
(3) Succinate semialdehyde => Succinate. Succinate semialdehyde + NAD+ + H2O <=> Succinate + NADH + H+ (R00713, EC 1.2.1.16, 1.2.1.24). Catalysed by succinate-semialdehyde dehydrogenase / glutarate-semialdehyde dehydrogenase: KPNIH29_03375, gabD (KPNIH29_05155), gabD (KPNIH29_09440); succinate-semialdehyde dehydrogenase: KPNIH29_12930. Alternatively: Succinate semialdehyde + NADP+ + H2O <=> Succinate + NADPH + H+ (R00714, EC 1.2.1.16, 1.2.1.79). Catalysed by succinate-semialdehyde dehydrogenase / glutarate-semialdehyde dehydrogenase: KPNIH29_03375, gabD; succinate-semialdehyde dehydrogenase: KPNIH29_12930.

Further reactions
- Acetyl-CoA <=> Acetoacetyl-CoA. 2 Acetyl-CoA <=> CoA + Acetoacetyl-CoA (R00238, EC 2.3.1.9). Catalysed by acetyl-CoA C-acetyltransferase: KPNIH29_13250, KPNIH29_15190, KPNIH29_21785.
- Acetoacetate <=> (R)-3-Hydroxybutanoate. (R)-3-Hydroxybutanoate + NAD+ <=> Acetoacetate + NADH + H+ (R01361, EC 1.1.1.30). Catalysed by 3-hydroxybutyrate dehydrogenase: KPNIH29_15205.
- Acetoacetate <=> Acetoacetyl-CoA. Succinyl-CoA + Acetoacetate <=> Succinate + Acetoacetyl-CoA (R00410, EC 2.8.3.5). Catalysed by 3-oxoacid CoA-transferase subunit A: KPNIH29_15180; 3-oxoacid CoA-transferase subunit B: KPNIH29_15185.
- Succinate <=> Fumarate. Quinone + Succinate <=> Hydroquinone + Fumarate (R02164, EC 1.3.5.1). Catalysed by succinate dehydrogenase flavoprotein subunit: sdhA (KPNIH29_08025); succinate dehydrogenase iron-sulfur subunit: sdhB (KPNIH29_08030); succinate dehydrogenase cytochrome b subunit: sdhC (KPNIH29_08015); succinate dehydrogenase membrane anchor subunit: sdhD (KPNIH29_08020); succinate dehydrogenase flavoprotein subunit: KPNIH29_02150; succinate dehydrogenase iron-sulfur subunit: KPNIH29_02145; succinate dehydrogenase subunit C: KPNIH29_02140; succinate dehydrogenase subunit D: KPNIH29_02135.
- (R)-Malate <=> Pyruvate. (R)-Malate + NAD+ <=> Pyruvate + CO2 + NADH + H+ (R00215, EC 1.1.1.83). Catalysed by tartrate dehydrogenase/decarboxylase / D-malate dehydrogenase: KPNIH29_09455.
- Pyruvate => Acetyl-CoA. Acetyl-CoA + Formate <=> CoA + Pyruvate (R00212, EC 2.3.1.54). Catalysed by formate C-acetyltransferase: KPNIH29_09075, KPNIH29_16415.
- Pyruvate => (S)-2-Acetolactate. (S)-2-Acetolactate + CO2 <=> 2 Pyruvate (R00226, EC 2.2.1.6). Catalysed by acetolactate synthase I/II/III large subunit: KPNIH29_00590, KPNIH29_04240, KPNIH29_15220, KPNIH29_20900, KPNIH29_22285, KPNIH29_26035; acetolactate synthase I/III small subunit: ilvH (KPNIH29_04245), KPNIH29_26030; acetolactate synthase II small subunit: ilvM (KPNIH29_00595).
- (S)-2-Acetolactate => (R)-Acetoin. (S)-2-Acetolactate <=> (R)-Acetoin + CO2 (R02948, EC 4.1.1.5). Catalysed by acetolactate decarboxylase: KPNIH29_15215.
- (R)-Acetoin <=> (R,R)-Butane-2,3-diol. (R,R)-Butane-2,3-diol + NAD+ <=> (R)-Acetoin + NADH + H+ (R02946, EC 1.1.1.4). Catalysed by meso-butanediol dehydrogenase / (S,S)-butanediol dehydrogenase / diacetyl reductase: KPNIH29_15225.
- Diacetyl => (R)-Acetoin. (R)-Acetoin + NAD+ <=> Diacetyl + NADH + H+ (R02855, EC 1.1.1.303). Catalysed by meso-butanediol dehydrogenase / (S,S)-butanediol dehydrogenase / diacetyl reductase: KPNIH29_15225.
- Diacetyl => (S)-Acetoin. Diacetyl + NADH + H+ <=> (S)-Acetoin + NAD+ (R09078, EC 1.1.1.304). Catalysed by meso-butanediol dehydrogenase / (S,S)-butanediol dehydrogenase / diacetyl reductase: KPNIH29_15225.
- (S)-Acetoin <=> (S,S)-Butane-2,3-diol. (S,S)-Butane-2,3-diol + NAD+ <=> (S)-Acetoin + NADH + H+ (R03707, EC 1.1.1.76). Catalysed by meso-butanediol dehydrogenase / (S,S)-butanediol dehydrogenase / diacetyl reductase: KPNIH29_15225.
- Pyruvate => Acetyl-CoA. 2 Reduced ferredoxin + Acetyl-CoA + CO2 + 2 H+ <=> 2 Oxidized ferredoxin + Pyruvate + CoA (R01196, EC 1.2.7.1). Catalysed by pyruvate-ferredoxin/flavodoxin oxidoreductase: KPNIH29_11655, KPNIH29_17520.
- Butanal => Butanoyl-CoA. Butanal + CoA + NAD+ <=> Butanoyl-CoA + NADH + H+ (R01172, EC 1.2.1.10). Catalysed by acetaldehyde dehydrogenase / alcohol dehydrogenase: KPNIH29_15955; acetaldehyde dehydrogenase: KPNIH29_15505.
- Crotonoyl-CoA <=> (S)-3-Hydroxybutanoyl-CoA. (S)-3-Hydroxybutanoyl-CoA <=> Crotonoyl-CoA + H2O (R03026, EC 4.2.1.17). Catalysed by enoyl-CoA hydratase: KPNIH29_11800; 3-hydroxyacyl-CoA dehydrogenase / enoyl-CoA hydratase / 3-hydroxybutyryl-CoA epimerase: fadJ (KPNIH29_18930); 3-hydroxyacyl-CoA dehydrogenase / enoyl-CoA hydratase / 3-hydroxybutyryl-CoA epimerase / enoyl-CoA isomerase: fadB (KPNIH29_00975).
- (S)-3-Hydroxybutanoyl-CoA <=> Acetoacetyl-CoA. (S)-3-Hydroxybutanoyl-CoA + NAD+ <=> Acetoacetyl-CoA + NADH + H+ (R01975, EC 1.1.1.35). Catalysed by 3-hydroxyacyl-CoA dehydrogenase / enoyl-CoA hydratase / 3-hydroxybutyryl-CoA epimerase: fadJ; 3-hydroxyacyl-CoA dehydrogenase / enoyl-CoA hydratase / 3-hydroxybutyryl-CoA epimerase / enoyl-CoA isomerase: fadB.
- (S)-3-Hydroxybutanoyl-CoA <=> Acetoacetyl-CoA. (S)-3-Hydroxybutanoyl-CoA + NADP+ <=> Acetoacetyl-CoA + NADPH + H+ (R01976, EC 1.1.1.157). Catalysed by 3-hydroxybutyryl-CoA dehydrogenase: KPNIH29_11810, KPNIH29_15195.
- (S)-3-Hydroxybutanoyl-CoA <=> (R)-3-Hydroxybutanoyl-CoA (R03276, EC 5.1.2.3). Catalysed by 3-hydroxyacyl-CoA dehydrogenase / enoyl-CoA hydratase / 3-hydroxybutyryl-CoA epimerase: fadJ; 3-hydroxyacyl-CoA dehydrogenase / enoyl-CoA hydratase / 3-hydroxybutyryl-CoA epimerase / enoyl-CoA isomerase: fadB.
- meso-2,3-Butanediol <=> (R)-Acetoin. meso-2,3-Butanediol + NAD+ <=> (R)-Acetoin + NADH + H+ (R10505, EC 1.1.1.-). Catalysed by meso-butanediol dehydrogenase / (S,S)-butanediol dehydrogenase / diacetyl reductase: KPNIH29_15225.
